model (LewisLabUCSD/iCHO3K): FRUCTOSE AND MANNOSE METABOLISM
Organism: an organism or community that the file does not name
23 reactions and 26 genes.

1. GTP:alpha-D-mannose-1-phosphate guanylyltransferase Fructose and mannose metabolism EC:2.7.7.13
   H+ + D-Mannose 1-phosphate + GTP => GDP-alpha-D-mannose(2-) + Diphosphate(3-)  (cytosol)
   Genes: (100760573) or ((100760573) and (100765276))

2. GDP-D-mannose dehydratase, EC 4.2.1.47
   GDP-alpha-D-mannose(2-) => H2O + GDP-4-dehydro-6-deoxy-alpha-D-mannose(2-)  (cytosol)
   Genes: 100689436

3. GDP-L-fucose synthase, EC 1.1.1.271
   H+ + NADPH(-4) + GDP-4-dehydro-6-deoxy-alpha-D-mannose(2-) => NADP(-3) + GDP-L-fucose(2-)  (cytosol)
   Genes: 100689348

4. fucose-1-phosphate guanylyltransferase, EC 2.7.7.30
   H+ + GTP + L-Fucose 1-phosphate <=> Diphosphate(3-) + GDP-L-fucose(2-)  (cytosol)
   Genes: 100769105

5. phosphomannomutase, EC 5.4.2.8
   D-Mannose 1-phosphate <=> D-Mannose 6-phosphate  (cytosol)
   Genes: 100765196

6. mannose-6-phosphate isomerase, EC 5.3.1.8
   D-Mannose 6-phosphate <=> D-Fructose 6-phosphate  (cytosol)
   Genes: 100764596

7. 6-phosphofructo-2-kinase, EC 2.7.1.105
   ATP(4-) + D-Fructose 6-phosphate => H+ + ADP(3-) + beta-D-fructofuranose 2,6-bisphosphate(4-)  (cytosol)
   Genes: (100754096) or (100762756) or (100761571) or (100768313)

8. Fructose-2,6-bisphosphate 2-phosphatase, EC 3.1.3.46
   H2O + beta-D-fructofuranose 2,6-bisphosphate(4-) => phosphate + D-Fructose 6-phosphate  (cytosol)
   Genes: (100754096) or (100762756) or (100761571) or (100768313)

9. UTP:D-fructose-6-phosphate 1-phosphotransferase EC:2.7.1.11
   UTP + D-Fructose 6-phosphate => H+ + UDP + D-Fructose 1,6-bisphosphate  (cytosol)

10. Fucokinase, EC 2.7.1.52
   ATP(4-) + L-fucose => H+ + ADP(3-) + L-Fucose 1-phosphate  (cytosol)
   Genes: 100752219

11. hexokinase (D-mannose:ATP), EC 2.7.1.1, 2.7.1.7
   ATP(4-) + D-Mannose => H+ + ADP(3-) + D-Mannose 6-phosphate  (cytosol)
   Genes: (100763110) or (100765413) or (100765703) or (100772205) or (100765901)

12. mannose-1-phosphate guanylyltransferase (GDP), EC 2.7.7.22
   H+ + GDP + D-Mannose 1-phosphate => phosphate + GDP-alpha-D-mannose(2-)  (cytosol)
   Genes: (100765276) or (100760573)

13. Glycolysis / Glyconeogenesis EC:2.7.1.1
   D-Mannose + ITP(3-) => H+ + D-Mannose 6-phosphate + IDP(3-)  (cytosol)

14. Glycolysis / Glyconeogenesis EC:2.7.1.1
   D-Mannose + dATP => H+ + D-Mannose 6-phosphate + dADP  (cytosol)

15. triokinase, EC 2.7.1.28
   ATP(4-) + D-Glyceraldehyde => H+ + ADP(3-) + Glyceraldehyde 3-phosphate  (cytosol)
   Genes: 100765605

16. D-Fructose 1-phosphate D-glyceraldehyde-3-phosphate-lyase, EC 4.1.2.13
   D-Fructose 1-phosphate <=> Dihydroxyacetone phosphate + D-Glyceraldehyde  (cytosol)
   Genes: (100771717) or (103159994) or (100755179) or (100760749)

17. D-sorbitol reductase, EC 1.1.1.19, 1.1.1.2, 1.1.1.21
   H+ + NADPH(-4) + D-glucose => NADP(-3) + D-glucitol  (cytosol)
   Genes: (100689106) or (100751272)

18. D-sorbitol dehydrogenase (D-fructose producing), EC 1.1.1.14, 1.1.1.15
   NAD(1-) + D-glucitol => H+ + NADH(2-) + D-Fructose  (cytosol)
   Genes: 100751427

19. hexokinase (D-fructose:ATP), EC 2.7.1.1, 2.7.1.4
   ATP(4-) + D-Fructose => H+ + ADP(3-) + D-Fructose 6-phosphate  (cytosol)
   Genes: (100763110) or (100765413) or (100772205) or (100765901) or (100765703)

20. ketohexokinase, EC 2.7.1.3
   ATP(4-) + D-Fructose => H+ + ADP(3-) + D-Fructose 1-phosphate  (cytosol)
   Genes: 100763359

21. Glycolysis / Glyconeogenesis EC:2.7.1.1
   D-Fructose + ITP(3-) => H+ + D-Fructose 6-phosphate + IDP(3-)  (cytosol)

22. Glycolysis / Glyconeogenesis EC:2.7.1.1
   D-Fructose + dATP => H+ + D-Fructose 6-phosphate + dADP  (cytosol)

23. RE1342, EC 1.1.1.21
   NAD(1-) + D-glucitol <=> H+ + NADH(2-) + D-glucose  (cytosol)